Path2Models BMID000000141646: Zeatin biosynthesis
Organism: Petrotoga mobilis (strain DSM 10674 / SJ95)
1 reaction and 1 gene.
The model assigns no subsystems; reactions are grouped by the KEGG pathway of their KEGG reaction, so a group may be only a fragment of its pathway. Arrows are two-way because the pipeline did not curate directions.

reaction | equation | compartment | EC | gene rule | PMID
MNXR59223_i: delta2-isopentenyl-diphosphate:tRNA isopentenyltransferase | Dimethylallyl diphosphate + polynucleotide <=> diphosphate(3-) + tRNA containing 6-isopentenyladenosine | intracellular | 2.5.1.75, 2.5.1.8 | Pmob_1380 | -